A KEGG organism pathway
Organism: Streptococcus pneumoniae SPN994038 (serotype 3) (Prokaryotes > Bacteria > Bacilli > Streptococcus)
Projected from a reference pathway through KEGG orthologs, so not all of it need apply to this organism.

## Reaction sequence 1
1. Pyruvate => (S)-2-Acetolactate. (S)-2-Acetolactate + CO2 <=> 2 Pyruvate (R00226, EC 2.2.1.6). Catalysed by acetolactate synthase I/II/III large subunit: alsS (SPN994038_04220); acetolactate synthase I/III small subunit: ilvH (SPN994038_04230).
2. (S)-2-Acetolactate <=> 3-Hydroxy-3-methyl-2-oxobutanoic acid (R05071, EC 1.1.1.86). Catalysed by ketol-acid reductoisomerase: ilvC (SPN994038_04240).
3. 3-Hydroxy-3-methyl-2-oxobutanoic acid => (R)-2,3-Dihydroxy-3-methylbutanoate. (R)-2,3-Dihydroxy-3-methylbutanoate + NADP+ <=> 3-Hydroxy-3-methyl-2-oxobutanoic acid + NADPH + H+ (R04440, EC 1.1.1.86). Catalysed by ketol-acid reductoisomerase: ilvC.
* Alternative to steps 2-3: (S)-2-Acetolactate => (R)-2,3-Dihydroxy-3-methylbutanoate. (R)-2,3-Dihydroxy-3-methylbutanoate + NADP+ <=> (S)-2-Acetolactate + NADPH + H+ (R04439, EC 1.1.1.86). Catalysed by ketol-acid reductoisomerase: ilvC.
4. (R)-2,3-Dihydroxy-3-methylbutanoate => 3-Methyl-2-oxobutanoic acid. (R)-2,3-Dihydroxy-3-methylbutanoate <=> 3-Methyl-2-oxobutanoic acid + H2O (R04441, EC 4.2.1.9). Catalysed by dihydroxy-acid dehydratase: ilvD (SPN994038_18710).
5. 3-Methyl-2-oxobutanoic acid <=> L-Valine. L-Valine + 2-Oxoglutarate <=> 3-Methyl-2-oxobutanoic acid + L-Glutamate (R01214, EC 2.6.1.42). Catalysed by branched-chain amino acid aminotransferase: SPN994038_07560, SPN994038_09450.
6. New starting compound: 2-Oxobutanoate => (S)-2-Aceto-2-hydroxybutanoate. Pyruvate + 2-Oxobutanoate <=> (S)-2-Aceto-2-hydroxybutanoate + CO2 (R08648, EC 2.2.1.6). Catalysed by acetolactate synthase I/II/III large subunit: alsS; acetolactate synthase I/III small subunit: ilvH.
7. (S)-2-Aceto-2-hydroxybutanoate <=> (R)-3-Hydroxy-3-methyl-2-oxopentanoate (R05069, EC 1.1.1.86). Catalysed by ketol-acid reductoisomerase: ilvC.
8. (R)-3-Hydroxy-3-methyl-2-oxopentanoate => (R)-2,3-Dihydroxy-3-methylpentanoate. (R)-2,3-Dihydroxy-3-methylpentanoate + NADP+ <=> (R)-3-Hydroxy-3-methyl-2-oxopentanoate + NADPH + H+ (R05068, EC 1.1.1.86). Catalysed by ketol-acid reductoisomerase: ilvC.
9. (R)-2,3-Dihydroxy-3-methylpentanoate => (S)-3-Methyl-2-oxopentanoic acid. (R)-2,3-Dihydroxy-3-methylpentanoate <=> (S)-3-Methyl-2-oxopentanoic acid + H2O (R05070, EC 4.2.1.9). Catalysed by dihydroxy-acid dehydratase: ilvD.
10. (S)-3-Methyl-2-oxopentanoic acid <=> L-Isoleucine. L-Isoleucine + 2-Oxoglutarate <=> (S)-3-Methyl-2-oxopentanoic acid + L-Glutamate (R02199, EC 2.6.1.42). Catalysed by branched-chain amino acid aminotransferase: SPN994038_07560, SPN994038_09450.

## Further reactions
* N-Acetyl-L-glutamate 5-semialdehyde => N-Acetylornithine. N-Acetylornithine + 2-Oxoglutarate <=> N-Acetyl-L-glutamate 5-semialdehyde + L-Glutamate (R02283, EC 2.6.1.11). Catalysed by acetylornithine/N-succinyldiaminopimelate aminotransferase: SPN994038_09480.
* (R)-2-Methylmalate => 2-Methylmaleate. (R)-2-Methylmalate <=> 2-Methylmaleate + H2O (R03896, EC 4.2.1.35). Catalysed by 3-isopropylmalate/(R)-2-methylmalate dehydratase small subunit: SPN994038_11110.
* 2-Methylmaleate => D-erythro-3-Methylmalate. 2-Methylmaleate + H2O <=> D-erythro-3-Methylmalate (R03898, EC 4.2.1.35). Catalysed by 3-isopropylmalate/(R)-2-methylmalate dehydratase small subunit: SPN994038_11110.
* alpha-Isopropylmalate => 2-Isopropylmaleate. alpha-Isopropylmalate <=> 2-Isopropylmaleate + H2O (R03968, EC 4.2.1.33). Catalysed by 3-isopropylmalate/(R)-2-methylmalate dehydratase small subunit: SPN994038_11110.
* 2-Isopropylmaleate => (2R,3S)-3-Isopropylmalate. (2R,3S)-3-Isopropylmalate <=> 2-Isopropylmaleate + H2O (R04001, EC 4.2.1.33). Catalysed by 3-isopropylmalate/(R)-2-methylmalate dehydratase small subunit: SPN994038_11110.
* L-Aspartate => 4-Phospho-L-aspartate. ATP + L-Aspartate <=> ADP + 4-Phospho-L-aspartate (R00480, EC 2.7.2.4). Catalysed by aspartate kinase: SPN994038_03940.
* 4-Phospho-L-aspartate => L-Aspartate 4-semialdehyde. L-Aspartate 4-semialdehyde + Orthophosphate + NADP+ <=> 4-Phospho-L-aspartate + NADPH + H+ (R02291, EC 1.2.1.11). Catalysed by aspartate-semialdehyde dehydrogenase: asd (SPN994038_09020).
* 2-Oxoglutarate <=> L-Glutamate. L-Alanine + 2-Oxoglutarate <=> Pyruvate + L-Glutamate (R00258, EC 2.6.1.2). Catalysed by alanine-synthesizing transaminase: SPN994038_17460.
* 2-Oxoglutarate => Succinyl-CoA. 2-Oxoglutarate + CoA + NAD+ <=> Succinyl-CoA + CO2 + NADH + H+ (R08549, EC 1.2.1.105). Catalysed by dihydrolipoyl dehydrogenase: acoL (SPN994038_10340).
* 2-Oxoadipate => Glutaryl-CoA. 2-Oxoadipate + CoA + NAD+ <=> Glutaryl-CoA + CO2 + NADH + H+ (R01933, EC 1.2.1.-). Catalysed by dihydrolipoyl dehydrogenase: acoL.
* Pyruvate => Acetyl-CoA. Pyruvate + CoA + NAD+ <=> Acetyl-CoA + CO2 + NADH + H+ (R00209, EC 1.2.1.104). Catalysed by pyruvate dehydrogenase E1 component subunit alpha: pdhA (SPN994038_10370); pyruvate dehydrogenase E1 component subunit beta: pdhB (SPN994038_10360); dihydrolipoyl dehydrogenase: acoL; pyruvate dehydrogenase E2 component (dihydrolipoyllysine-residue acetyltransferase): acoC (SPN994038_10350).
* (S)-2-Acetolactate => (R)-Acetoin. (S)-2-Acetolactate <=> (R)-Acetoin + CO2 (R02948, EC 4.1.1.5). Catalysed by acetolactate decarboxylase: aldB (SPN994038_12120).
* 3-Methyl-2-oxobutanoic acid => 2-Methylpropanoyl-CoA. 3-Methyl-2-oxobutanoic acid + CoA + NAD+ <=> 2-Methylpropanoyl-CoA + CO2 + NADH + H+ (R01210, EC 1.2.1.25). Catalysed by dihydrolipoyl dehydrogenase: acoL.
* 2-Oxobutanoate <=> (S)-2-Aminobutanoate. (S)-2-Aminobutanoate + 2-Oxoglutarate <=> 2-Oxobutanoate + L-Glutamate (R10991, EC 2.6.1.42). Catalysed by branched-chain amino acid aminotransferase: SPN994038_07560, SPN994038_09450.
* (S)-3-Methyl-2-oxopentanoic acid => (S)-2-Methylbutanoyl-CoA. (S)-3-Methyl-2-oxopentanoic acid + CoA + NAD+ <=> (S)-2-Methylbutanoyl-CoA + CO2 + NADH + H+ (R03171, EC 1.2.1.25). Catalysed by dihydrolipoyl dehydrogenase: acoL.
* alpha-Isopropylmalate => (2R,3S)-3-Isopropylmalate. (2R,3S)-3-Isopropylmalate <=> alpha-Isopropylmalate (R10170, EC 4.2.1.33). Catalysed by 3-isopropylmalate/(R)-2-methylmalate dehydratase small subunit: SPN994038_11110.
* 4-Methyl-2-oxopentanoate <=> L-Leucine. L-Leucine + 2-Oxoglutarate <=> 4-Methyl-2-oxopentanoate + L-Glutamate (R01090, EC 2.6.1.42). Catalysed by branched-chain amino acid aminotransferase: SPN994038_07560, SPN994038_09450.
* 4-Methyl-2-oxopentanoate => 3-Methylbutanoyl-CoA. 4-Methyl-2-oxopentanoate + CoA + NAD+ <=> 3-Methylbutanoyl-CoA + CO2 + NADH + H+ (R01651, EC 1.2.1.25). Catalysed by dihydrolipoyl dehydrogenase: acoL.
* Links 2-Oxo-5-methylthiopentanoic acid and Homomethionine. 2-Oxo-5-methylthiopentanoic acid + L-Amino acid <=> Homomethionine + 2-Oxo acid (R08622, EC 2.6.1.-). Catalysed by branched-chain amino acid aminotransferase: SPN994038_07560, SPN994038_09450.
* Links 2-Oxo-6-methylthiohexanoic acid and Dihomomethionine. 2-Oxo-6-methylthiohexanoic acid + L-Amino acid <=> Dihomomethionine + 2-Oxo acid (R08626, EC 2.6.1.-). Catalysed by branched-chain amino acid aminotransferase: SPN994038_07560, SPN994038_09450.

Name of this pathway: 2-Oxocarboxylic acid metabolism - Streptococcus pneumoniae SPN994038 (serotype 3)
KEGG pathway spnm01210
Class: Pathway map

2-Oxocarboxylic acids, also called 2-oxo acids and alpha-keto acids, are the most elementary set of metabolites that includes pyruvate (2-oxopropanoate), 2-oxobutanoate, oxaloacetate (2-oxosuccinate) and 2-oxoglutarate. This diagram illustrates the architecture of chain extension and modification reaction modules for 2-oxocarboxylic acids. The chain extension module RM001 is a tricarboxylic pathway where acetyl-CoA derived carbon is used to extend the chain length by one. The chain modification modules RM002 (including RM032) and RM033, together with a reductive amination step (RC00006 or RC00036), generate basic and branched-chain amino acids, respectively. The modification module RM030 is used in the biosynthesis of glucosinolates, a class of plant secondary metabolites, for conversion to oxime followed by addition of thio-glucose moiety. Furthermore, the chain extension from 2-oxoadipate to 2-oxosuberate is followed by coenzyme B biosynthesis in methonogenic archaea.

## Modules complete in this genome
* Valine/isoleucine biosynthesis, pyruvate => valine / 2-oxobutanoate => isoleucine (M00019)
* Pyruvate oxidation, pyruvate => acetyl-CoA (M00307)

## Related pathways
* Citrate cycle (TCA cycle); Arginine biosynthesis; Alanine, aspartate and glutamate metabolism; Glycine, serine and threonine metabolism; Cysteine and methionine metabolism; Valine, leucine and isoleucine biosynthesis; Lysine biosynthesis; Pyruvate metabolism; Propanoate metabolism; Methane metabolism
